One subsystem of Model Exported from COBRA Toolbox (emilpaulitz/PCM), a genome-scale metabolic model of an organism or community that the file does not name: 5926 reactions and 125 genes (part 136 of 223).

reaction | equation | compartment | EC | gene rule | PMID
photosystem II | 2 H2O, water [chloroplast] + 4 H+, proton [chloroplast] + 4 Photon [chloroplast] + 2 Plastoquinone-9 [chloroplast] + 0.00847227 prot_G00024 [chloroplast] + 0.00585607 prot_G00137 [chloroplast] + 0.00852701 prot_G00232 [chloroplast] + 0.0043989 prot_G00284 [chloroplast] + 0.00411388 prot_G00503 [chloroplast] + 0.00354605 prot_G00579 [chloroplast] + 0.0105973 prot_G00800 [chloroplast] + 0.00334461 prot_G00816 [chloroplast] + 0.00721216 prot_G01079 [chloroplast] + 0.0162694 prot_G01576 [chloroplast] + 0.0266649 prot_G01619 [chloroplast] + 0.0033811 prot_G01664 [chloroplast] + 0.0118793 prot_G01706 [chloroplast] + 0.0144323 prot_P56761 [chloroplast] + 0.00342562 prot_P56779 [chloroplast] + 0.00150243 prot_P56781 [chloroplast] + 0.0025454 prot_P56782 [chloroplast] + 0.00239724 prot_P56790 [chloroplast] + 0.00163125 prot_P60129 [chloroplast] + 0.00139477 prot_P61839 [chloroplast] + 0.00161446 prot_P62095 [chloroplast] + 0.00152104 prot_P62100 [chloroplast] + 0.00138054 prot_P62109 [chloroplast] + 0.00172321 prot_P62113 [chloroplast] => O2, oxygen [chloroplast] + 4 H+, proton [thylakoidLumen] + 2 Plastoquinol-9 [chloroplast] | several | 1.10.3.9 | ATTanz_1_CG10190 and ATTanz_1_CG10500 and ATTanz_1_CG10730 and ATTanz_1_CG11260 and ATTanz_1_1G15490 and ATTanz_1_1G42390 and ATTanz_1_1G59910 and ATTanz_1_1G70640 and ATTanz_1_2G14190 and ATTanz_1_2G29960 and ATTanz_1_3G30260 and ATTanz_1_3G46540 and ATTanz_1_4G28350 and AtCg00070 and AtCg00080 and AtCg00220 and AtCg00270 and AtCg00300 and AtCg00550 and AtCg00560 and AtCg00570 and AtCg00580 and AtCg00690 and AtCg00700 | -
photosystem II | 2 H2O, water [chloroplast] + 4 H+, proton [chloroplast] + 4 Photon [chloroplast] + 2 Plastoquinone-9 [chloroplast] + 0.00847227 prot_G00024 [chloroplast] + 0.00585607 prot_G00137 [chloroplast] + 0.00852701 prot_G00232 [chloroplast] + 0.0043989 prot_G00284 [chloroplast] + 0.00411388 prot_G00503 [chloroplast] + 0.00354605 prot_G00579 [chloroplast] + 0.0105973 prot_G00800 [chloroplast] + 0.00334461 prot_G00816 [chloroplast] + 0.00721216 prot_G01079 [chloroplast] + 0.0118793 prot_G01575 [chloroplast] + 0.0170967 prot_G01601 [chloroplast] + 0.0266649 prot_G01619 [chloroplast] + 0.0033811 prot_G01636 [chloroplast] + 0.0144323 prot_P56761 [chloroplast] + 0.00342562 prot_P56779 [chloroplast] + 0.00150243 prot_P56781 [chloroplast] + 0.0025454 prot_P56782 [chloroplast] + 0.00239724 prot_P56790 [chloroplast] + 0.00163125 prot_P60129 [chloroplast] + 0.00139477 prot_P61839 [chloroplast] + 0.00161446 prot_P62095 [chloroplast] + 0.00152104 prot_P62100 [chloroplast] + 0.00138054 prot_P62109 [chloroplast] + 0.00172321 prot_P62113 [chloroplast] => O2, oxygen [chloroplast] + 4 H+, proton [thylakoidLumen] + 2 Plastoquinol-9 [chloroplast] | several | 1.10.3.9 | ATTanz_1_CG10110 and ATTanz_1_CG10500 and ATTanz_1_CG11030 and ATTanz_1_CG11040 and ATTanz_1_1G15490 and ATTanz_1_1G42390 and ATTanz_1_1G59910 and ATTanz_1_1G70640 and ATTanz_1_2G14190 and ATTanz_1_2G29960 and ATTanz_1_3G30260 and ATTanz_1_3G46540 and ATTanz_1_4G28350 and AtCg00070 and AtCg00080 and AtCg00220 and AtCg00270 and AtCg00300 and AtCg00550 and AtCg00560 and AtCg00570 and AtCg00580 and AtCg00690 and AtCg00700 | -
photosystem II | 2 H2O, water [chloroplast] + 4 H+, proton [chloroplast] + 4 Photon [chloroplast] + 2 Plastoquinone-9 [chloroplast] + 0.00847227 prot_G00024 [chloroplast] + 0.00585607 prot_G00137 [chloroplast] + 0.00852701 prot_G00232 [chloroplast] + 0.0043989 prot_G00284 [chloroplast] + 0.00411388 prot_G00503 [chloroplast] + 0.00354605 prot_G00579 [chloroplast] + 0.0105973 prot_G00800 [chloroplast] + 0.00334461 prot_G00816 [chloroplast] + 0.00721216 prot_G01079 [chloroplast] + 0.0162694 prot_G01576 [chloroplast] + 0.0106965 prot_G01588 [chloroplast] + 0.0033811 prot_G01636 [chloroplast] + 0.0266649 prot_G01698 [chloroplast] + 0.0144323 prot_P56761 [chloroplast] + 0.00342562 prot_P56779 [chloroplast] + 0.00150243 prot_P56781 [chloroplast] + 0.0025454 prot_P56782 [chloroplast] + 0.00239724 prot_P56790 [chloroplast] + 0.00163125 prot_P60129 [chloroplast] + 0.00139477 prot_P61839 [chloroplast] + 0.00161446 prot_P62095 [chloroplast] + 0.00152104 prot_P62100 [chloroplast] + 0.00138054 prot_P62109 [chloroplast] + 0.00172321 prot_P62113 [chloroplast] => O2, oxygen [chloroplast] + 4 H+, proton [thylakoidLumen] + 2 Plastoquinol-9 [chloroplast] | several | 1.10.3.9 | ATTanz_1_CG10360 and ATTanz_1_CG10540 and ATTanz_1_CG10730 and ATTanz_1_CG11040 and ATTanz_1_1G15490 and ATTanz_1_1G42390 and ATTanz_1_1G59910 and ATTanz_1_1G70640 and ATTanz_1_2G14190 and ATTanz_1_2G29960 and ATTanz_1_3G30260 and ATTanz_1_3G46540 and ATTanz_1_4G28350 and AtCg00070 and AtCg00080 and AtCg00220 and AtCg00270 and AtCg00300 and AtCg00550 and AtCg00560 and AtCg00570 and AtCg00580 and AtCg00690 and AtCg00700 | -
photosystem II | 2 H2O, water [chloroplast] + 4 H+, proton [chloroplast] + 4 Photon [chloroplast] + 2 Plastoquinone-9 [chloroplast] + 0.00847227 prot_G00024 [chloroplast] + 0.00585607 prot_G00137 [chloroplast] + 0.00852701 prot_G00232 [chloroplast] + 0.0043989 prot_G00284 [chloroplast] + 0.00411388 prot_G00503 [chloroplast] + 0.00354605 prot_G00579 [chloroplast] + 0.0105973 prot_G00800 [chloroplast] + 0.00334461 prot_G00816 [chloroplast] + 0.00721216 prot_G01079 [chloroplast] + 0.0033811 prot_G01568 [chloroplast] + 0.0118793 prot_G01589 [chloroplast] + 0.0266649 prot_G01619 [chloroplast] + 0.0170967 prot_G01639 [chloroplast] + 0.0144323 prot_P56761 [chloroplast] + 0.00342562 prot_P56779 [chloroplast] + 0.00150243 prot_P56781 [chloroplast] + 0.0025454 prot_P56782 [chloroplast] + 0.00239724 prot_P56790 [chloroplast] + 0.00163125 prot_P60129 [chloroplast] + 0.00139477 prot_P61839 [chloroplast] + 0.00161446 prot_P62095 [chloroplast] + 0.00152104 prot_P62100 [chloroplast] + 0.00138054 prot_P62109 [chloroplast] + 0.00172321 prot_P62113 [chloroplast] => O2, oxygen [chloroplast] + 4 H+, proton [thylakoidLumen] + 2 Plastoquinol-9 [chloroplast] | several | 1.10.3.9 | ATTanz_1_CG10300 and ATTanz_1_CG10500 and ATTanz_1_CG10930 and ATTanz_1_CG10940 and ATTanz_1_1G15490 and ATTanz_1_1G42390 and ATTanz_1_1G59910 and ATTanz_1_1G70640 and ATTanz_1_2G14190 and ATTanz_1_2G29960 and ATTanz_1_3G30260 and ATTanz_1_3G46540 and ATTanz_1_4G28350 and AtCg00070 and AtCg00080 and AtCg00220 and AtCg00270 and AtCg00300 and AtCg00550 and AtCg00560 and AtCg00570 and AtCg00580 and AtCg00690 and AtCg00700 | -
photosystem II | 2 H2O, water [chloroplast] + 4 H+, proton [chloroplast] + 4 Photon [chloroplast] + 2 Plastoquinone-9 [chloroplast] + 0.00847227 prot_G00024 [chloroplast] + 0.00585607 prot_G00137 [chloroplast] + 0.00852701 prot_G00232 [chloroplast] + 0.0043989 prot_G00284 [chloroplast] + 0.00411388 prot_G00503 [chloroplast] + 0.00354605 prot_G00579 [chloroplast] + 0.0105973 prot_G00800 [chloroplast] + 0.00334461 prot_G00816 [chloroplast] + 0.00721216 prot_G01079 [chloroplast] + 0.0162694 prot_G01576 [chloroplast] + 0.0266649 prot_G01696 [chloroplast] + 0.0118793 prot_G01706 [chloroplast] + 0.0033811 prot_G01740 [chloroplast] + 0.0144323 prot_P56761 [chloroplast] + 0.00342562 prot_P56779 [chloroplast] + 0.00150243 prot_P56781 [chloroplast] + 0.0025454 prot_P56782 [chloroplast] + 0.00239724 prot_P56790 [chloroplast] + 0.00163125 prot_P60129 [chloroplast] + 0.00139477 prot_P61839 [chloroplast] + 0.00161446 prot_P62095 [chloroplast] + 0.00152104 prot_P62100 [chloroplast] + 0.00138054 prot_P62109 [chloroplast] + 0.00172321 prot_P62113 [chloroplast] => O2, oxygen [chloroplast] + 4 H+, proton [thylakoidLumen] + 2 Plastoquinol-9 [chloroplast] | several | 1.10.3.9 | ATTanz_1_CG10190 and ATTanz_1_CG10590 and ATTanz_1_CG10730 and ATTanz_1_CG11160 and ATTanz_1_1G15490 and ATTanz_1_1G42390 and ATTanz_1_1G59910 and ATTanz_1_1G70640 and ATTanz_1_2G14190 and ATTanz_1_2G29960 and ATTanz_1_3G30260 and ATTanz_1_3G46540 and ATTanz_1_4G28350 and AtCg00070 and AtCg00080 and AtCg00220 and AtCg00270 and AtCg00300 and AtCg00550 and AtCg00560 and AtCg00570 and AtCg00580 and AtCg00690 and AtCg00700 | -
photosystem II | 2 H2O, water [chloroplast] + 4 H+, proton [chloroplast] + 4 Photon [chloroplast] + 2 Plastoquinone-9 [chloroplast] + 0.00847227 prot_G00024 [chloroplast] + 0.00585607 prot_G00137 [chloroplast] + 0.00852701 prot_G00232 [chloroplast] + 0.0043989 prot_G00284 [chloroplast] + 0.00411388 prot_G00503 [chloroplast] + 0.00354605 prot_G00579 [chloroplast] + 0.0105973 prot_G00800 [chloroplast] + 0.00334461 prot_G00816 [chloroplast] + 0.00721216 prot_G01079 [chloroplast] + 0.0033811 prot_G01568 [chloroplast] + 0.0118793 prot_G01575 [chloroplast] + 0.0170967 prot_G01601 [chloroplast] + 0.0266649 prot_G01696 [chloroplast] + 0.0144323 prot_P56761 [chloroplast] + 0.00342562 prot_P56779 [chloroplast] + 0.00150243 prot_P56781 [chloroplast] + 0.0025454 prot_P56782 [chloroplast] + 0.00239724 prot_P56790 [chloroplast] + 0.00163125 prot_P60129 [chloroplast] + 0.00139477 prot_P61839 [chloroplast] + 0.00161446 prot_P62095 [chloroplast] + 0.00152104 prot_P62100 [chloroplast] + 0.00138054 prot_P62109 [chloroplast] + 0.00172321 prot_P62113 [chloroplast] => O2, oxygen [chloroplast] + 4 H+, proton [thylakoidLumen] + 2 Plastoquinol-9 [chloroplast] | several | 1.10.3.9 | ATTanz_1_CG10110 and ATTanz_1_CG10590 and ATTanz_1_CG10940 and ATTanz_1_CG11030 and ATTanz_1_1G15490 and ATTanz_1_1G42390 and ATTanz_1_1G59910 and ATTanz_1_1G70640 and ATTanz_1_2G14190 and ATTanz_1_2G29960 and ATTanz_1_3G30260 and ATTanz_1_3G46540 and ATTanz_1_4G28350 and AtCg00070 and AtCg00080 and AtCg00220 and AtCg00270 and AtCg00300 and AtCg00550 and AtCg00560 and AtCg00570 and AtCg00580 and AtCg00690 and AtCg00700 | -
photosystem II | 2 H2O, water [chloroplast] + 4 H+, proton [chloroplast] + 4 Photon [chloroplast] + 2 Plastoquinone-9 [chloroplast] + 0.00847227 prot_G00024 [chloroplast] + 0.00585607 prot_G00137 [chloroplast] + 0.00852701 prot_G00232 [chloroplast] + 0.0043989 prot_G00284 [chloroplast] + 0.00411388 prot_G00503 [chloroplast] + 0.00354605 prot_G00579 [chloroplast] + 0.0105973 prot_G00800 [chloroplast] + 0.00334461 prot_G00816 [chloroplast] + 0.00721216 prot_G01079 [chloroplast] + 0.0118793 prot_G01575 [chloroplast] + 0.0033811 prot_G01636 [chloroplast] + 0.0170967 prot_G01639 [chloroplast] + 0.0266649 prot_G01696 [chloroplast] + 0.0144323 prot_P56761 [chloroplast] + 0.00342562 prot_P56779 [chloroplast] + 0.00150243 prot_P56781 [chloroplast] + 0.0025454 prot_P56782 [chloroplast] + 0.00239724 prot_P56790 [chloroplast] + 0.00163125 prot_P60129 [chloroplast] + 0.00139477 prot_P61839 [chloroplast] + 0.00161446 prot_P62095 [chloroplast] + 0.00152104 prot_P62100 [chloroplast] + 0.00138054 prot_P62109 [chloroplast] + 0.00172321 prot_P62113 [chloroplast] => O2, oxygen [chloroplast] + 4 H+, proton [thylakoidLumen] + 2 Plastoquinol-9 [chloroplast] | several | 1.10.3.9 | ATTanz_1_CG10110 and ATTanz_1_CG10590 and ATTanz_1_CG10930 and ATTanz_1_CG11040 and ATTanz_1_1G15490 and ATTanz_1_1G42390 and ATTanz_1_1G59910 and ATTanz_1_1G70640 and ATTanz_1_2G14190 and ATTanz_1_2G29960 and ATTanz_1_3G30260 and ATTanz_1_3G46540 and ATTanz_1_4G28350 and AtCg00070 and AtCg00080 and AtCg00220 and AtCg00270 and AtCg00300 and AtCg00550 and AtCg00560 and AtCg00570 and AtCg00580 and AtCg00690 and AtCg00700 | -
photosystem II | 2 H2O, water [chloroplast] + 4 H+, proton [chloroplast] + 4 Photon [chloroplast] + 2 Plastoquinone-9 [chloroplast] + 0.00847227 prot_G00024 [chloroplast] + 0.00585607 prot_G00137 [chloroplast] + 0.00852701 prot_G00232 [chloroplast] + 0.0043989 prot_G00284 [chloroplast] + 0.00411388 prot_G00503 [chloroplast] + 0.00354605 prot_G00579 [chloroplast] + 0.0105973 prot_G00800 [chloroplast] + 0.00334461 prot_G00816 [chloroplast] + 0.00721216 prot_G01079 [chloroplast] + 0.0033811 prot_G01568 [chloroplast] + 0.0266649 prot_G01698 [chloroplast] + 0.0170967 prot_G01717 [chloroplast] + 0.0118793 prot_G01726 [chloroplast] + 0.0144323 prot_P56761 [chloroplast] + 0.00342562 prot_P56779 [chloroplast] + 0.00150243 prot_P56781 [chloroplast] + 0.0025454 prot_P56782 [chloroplast] + 0.00239724 prot_P56790 [chloroplast] + 0.00163125 prot_P60129 [chloroplast] + 0.00139477 prot_P61839 [chloroplast] + 0.00161446 prot_P62095 [chloroplast] + 0.00152104 prot_P62100 [chloroplast] + 0.00138054 prot_P62109 [chloroplast] + 0.00172321 prot_P62113 [chloroplast] => O2, oxygen [chloroplast] + 4 H+, proton [thylakoidLumen] + 2 Plastoquinol-9 [chloroplast] | several | 1.10.3.9 | ATTanz_1_CG10040 and ATTanz_1_CG10540 and ATTanz_1_CG10940 and ATTanz_1_CG11150 and ATTanz_1_1G15490 and ATTanz_1_1G42390 and ATTanz_1_1G59910 and ATTanz_1_1G70640 and ATTanz_1_2G14190 and ATTanz_1_2G29960 and ATTanz_1_3G30260 and ATTanz_1_3G46540 and ATTanz_1_4G28350 and AtCg00070 and AtCg00080 and AtCg00220 and AtCg00270 and AtCg00300 and AtCg00550 and AtCg00560 and AtCg00570 and AtCg00580 and AtCg00690 and AtCg00700 | -
photosystem II | 2 H2O, water [chloroplast] + 4 H+, proton [chloroplast] + 4 Photon [chloroplast] + 2 Plastoquinone-9 [chloroplast] + 0.00847227 prot_G00024 [chloroplast] + 0.00585607 prot_G00137 [chloroplast] + 0.00852701 prot_G00232 [chloroplast] + 0.0043989 prot_G00284 [chloroplast] + 0.00411388 prot_G00503 [chloroplast] + 0.00354605 prot_G00579 [chloroplast] + 0.0105973 prot_G00800 [chloroplast] + 0.00334461 prot_G00816 [chloroplast] + 0.00721216 prot_G01079 [chloroplast] + 0.0170967 prot_G01639 [chloroplast] + 0.0266649 prot_G01698 [chloroplast] + 0.0118793 prot_G01726 [chloroplast] + 0.0033811 prot_G01740 [chloroplast] + 0.0144323 prot_P56761 [chloroplast] + 0.00342562 prot_P56779 [chloroplast] + 0.00150243 prot_P56781 [chloroplast] + 0.0025454 prot_P56782 [chloroplast] + 0.00239724 prot_P56790 [chloroplast] + 0.00163125 prot_P60129 [chloroplast] + 0.00139477 prot_P61839 [chloroplast] + 0.00161446 prot_P62095 [chloroplast] + 0.00152104 prot_P62100 [chloroplast] + 0.00138054 prot_P62109 [chloroplast] + 0.00172321 prot_P62113 [chloroplast] => O2, oxygen [chloroplast] + 4 H+, proton [thylakoidLumen] + 2 Plastoquinol-9 [chloroplast] | several | 1.10.3.9 | ATTanz_1_CG10040 and ATTanz_1_CG10540 and ATTanz_1_CG10930 and ATTanz_1_CG11160 and ATTanz_1_1G15490 and ATTanz_1_1G42390 and ATTanz_1_1G59910 and ATTanz_1_1G70640 and ATTanz_1_2G14190 and ATTanz_1_2G29960 and ATTanz_1_3G30260 and ATTanz_1_3G46540 and ATTanz_1_4G28350 and AtCg00070 and AtCg00080 and AtCg00220 and AtCg00270 and AtCg00300 and AtCg00550 and AtCg00560 and AtCg00570 and AtCg00580 and AtCg00690 and AtCg00700 | -
photosystem II | 2 H2O, water [chloroplast] + 4 H+, proton [chloroplast] + 4 Photon [chloroplast] + 2 Plastoquinone-9 [chloroplast] + 0.00847227 prot_G00024 [chloroplast] + 0.00585607 prot_G00137 [chloroplast] + 0.00852701 prot_G00232 [chloroplast] + 0.0043989 prot_G00284 [chloroplast] + 0.00411388 prot_G00503 [chloroplast] + 0.00354605 prot_G00579 [chloroplast] + 0.0105973 prot_G00800 [chloroplast] + 0.00334461 prot_G00816 [chloroplast] + 0.00721216 prot_G01079 [chloroplast] + 0.0162694 prot_G01576 [chloroplast] + 0.0266649 prot_G01698 [chloroplast] + 0.0118793 prot_G01726 [chloroplast] + 0.0033811 prot_G01765 [chloroplast] + 0.0144323 prot_P56761 [chloroplast] + 0.00342562 prot_P56779 [chloroplast] + 0.00150243 prot_P56781 [chloroplast] + 0.0025454 prot_P56782 [chloroplast] + 0.00239724 prot_P56790 [chloroplast] + 0.00163125 prot_P60129 [chloroplast] + 0.00139477 prot_P61839 [chloroplast] + 0.00161446 prot_P62095 [chloroplast] + 0.00152104 prot_P62100 [chloroplast] + 0.00138054 prot_P62109 [chloroplast] + 0.00172321 prot_P62113 [chloroplast] => O2, oxygen [chloroplast] + 4 H+, proton [thylakoidLumen] + 2 Plastoquinol-9 [chloroplast] | several | 1.10.3.9 | ATTanz_1_CG10040 and ATTanz_1_CG10540 and ATTanz_1_CG10730 and ATTanz_1_CG11360 and ATTanz_1_1G15490 and ATTanz_1_1G42390 and ATTanz_1_1G59910 and ATTanz_1_1G70640 and ATTanz_1_2G14190 and ATTanz_1_2G29960 and ATTanz_1_3G30260 and ATTanz_1_3G46540 and ATTanz_1_4G28350 and AtCg00070 and AtCg00080 and AtCg00220 and AtCg00270 and AtCg00300 and AtCg00550 and AtCg00560 and AtCg00570 and AtCg00580 and AtCg00690 and AtCg00700 | -
photosystem II | 2 H2O, water [chloroplast] + 4 H+, proton [chloroplast] + 4 Photon [chloroplast] + 2 Plastoquinone-9 [chloroplast] + 0.00847227 prot_G00024 [chloroplast] + 0.00585607 prot_G00137 [chloroplast] + 0.00852701 prot_G00232 [chloroplast] + 0.0043989 prot_G00284 [chloroplast] + 0.00411388 prot_G00503 [chloroplast] + 0.00354605 prot_G00579 [chloroplast] + 0.00334461 prot_G00816 [chloroplast] + 0.00721216 prot_G01079 [chloroplast] + 0.0106338 prot_G01365 [chloroplast] + 0.0118793 prot_G01575 [chloroplast] + 0.0266649 prot_G01698 [chloroplast] + 0.0170967 prot_G01731 [chloroplast] + 0.0033811 prot_G01765 [chloroplast] + 0.0144323 prot_P56761 [chloroplast] + 0.00342562 prot_P56779 [chloroplast] + 0.00150243 prot_P56781 [chloroplast] + 0.0025454 prot_P56782 [chloroplast] + 0.00239724 prot_P56790 [chloroplast] + 0.00163125 prot_P60129 [chloroplast] + 0.00139477 prot_P61839 [chloroplast] + 0.00161446 prot_P62095 [chloroplast] + 0.00152104 prot_P62100 [chloroplast] + 0.00138054 prot_P62109 [chloroplast] + 0.00172321 prot_P62113 [chloroplast] => O2, oxygen [chloroplast] + 4 H+, proton [thylakoidLumen] + 2 Plastoquinol-9 [chloroplast] | several | 1.10.3.9 | ATTanz_1_CG10110 and ATTanz_1_CG10540 and ATTanz_1_CG11360 and ATTanz_1_CG11450 and ATTanz_1_1G15490 and ATTanz_1_1G42390 and ATTanz_1_1G59910 and ATTanz_1_1G70640 and ATTanz_1_2G14190 and ATTanz_1_2G29960 and ATTanz_1_3G30260 and ATTanz_1_4G28350 and ATTanz_1_5G66040 and AtCg00070 and AtCg00080 and AtCg00220 and AtCg00270 and AtCg00300 and AtCg00550 and AtCg00560 and AtCg00570 and AtCg00580 and AtCg00690 and AtCg00700 | -
photosystem II | 2 H2O, water [chloroplast] + 4 H+, proton [chloroplast] + 4 Photon [chloroplast] + 2 Plastoquinone-9 [chloroplast] + 0.00847227 prot_G00024 [chloroplast] + 0.00585607 prot_G00137 [chloroplast] + 0.00852701 prot_G00232 [chloroplast] + 0.0043989 prot_G00284 [chloroplast] + 0.00411388 prot_G00503 [chloroplast] + 0.00354605 prot_G00579 [chloroplast] + 0.0105973 prot_G00800 [chloroplast] + 0.00334461 prot_G00816 [chloroplast] + 0.00721216 prot_G01079 [chloroplast] + 0.0033811 prot_G01568 [chloroplast] + 0.0106965 prot_G01588 [chloroplast] + 0.0170967 prot_G01639 [chloroplast] + 0.014829 prot_G01779 [chloroplast] + 0.0144323 prot_P56761 [chloroplast] + 0.00342562 prot_P56779 [chloroplast] + 0.00150243 prot_P56781 [chloroplast] + 0.0025454 prot_P56782 [chloroplast] + 0.00239724 prot_P56790 [chloroplast] + 0.00163125 prot_P60129 [chloroplast] + 0.00139477 prot_P61839 [chloroplast] + 0.00161446 prot_P62095 [chloroplast] + 0.00152104 prot_P62100 [chloroplast] + 0.00138054 prot_P62109 [chloroplast] + 0.00172321 prot_P62113 [chloroplast] => O2, oxygen [chloroplast] + 4 H+, proton [thylakoidLumen] + 2 Plastoquinol-9 [chloroplast] | several | 1.10.3.9 | ATTanz_1_CG10360 and ATTanz_1_CG10430 and ATTanz_1_CG10930 and ATTanz_1_CG10940 and ATTanz_1_1G15490 and ATTanz_1_1G42390 and ATTanz_1_1G59910 and ATTanz_1_1G70640 and ATTanz_1_2G14190 and ATTanz_1_2G29960 and ATTanz_1_3G30260 and ATTanz_1_3G46540 and ATTanz_1_4G28350 and AtCg00070 and AtCg00080 and AtCg00220 and AtCg00270 and AtCg00300 and AtCg00550 and AtCg00560 and AtCg00570 and AtCg00580 and AtCg00690 and AtCg00700 | -
photosystem II | 2 H2O, water [chloroplast] + 4 H+, proton [chloroplast] + 4 Photon [chloroplast] + 2 Plastoquinone-9 [chloroplast] + 0.00847227 prot_G00024 [chloroplast] + 0.00585607 prot_G00137 [chloroplast] + 0.00852701 prot_G00232 [chloroplast] + 0.0043989 prot_G00284 [chloroplast] + 0.00411388 prot_G00503 [chloroplast] + 0.00354605 prot_G00579 [chloroplast] + 0.0105973 prot_G00800 [chloroplast] + 0.00334461 prot_G00816 [chloroplast] + 0.00721216 prot_G01079 [chloroplast] + 0.0162694 prot_G01576 [chloroplast] + 0.0118793 prot_G01589 [chloroplast] + 0.0033811 prot_G01636 [chloroplast] + 0.0266649 prot_G01696 [chloroplast] + 0.0144323 prot_P56761 [chloroplast] + 0.00342562 prot_P56779 [chloroplast] + 0.00150243 prot_P56781 [chloroplast] + 0.0025454 prot_P56782 [chloroplast] + 0.00239724 prot_P56790 [chloroplast] + 0.00163125 prot_P60129 [chloroplast] + 0.00139477 prot_P61839 [chloroplast] + 0.00161446 prot_P62095 [chloroplast] + 0.00152104 prot_P62100 [chloroplast] + 0.00138054 prot_P62109 [chloroplast] + 0.00172321 prot_P62113 [chloroplast] => O2, oxygen [chloroplast] + 4 H+, proton [thylakoidLumen] + 2 Plastoquinol-9 [chloroplast] | several | 1.10.3.9 | ATTanz_1_CG10300 and ATTanz_1_CG10590 and ATTanz_1_CG10730 and ATTanz_1_CG11040 and ATTanz_1_1G15490 and ATTanz_1_1G42390 and ATTanz_1_1G59910 and ATTanz_1_1G70640 and ATTanz_1_2G14190 and ATTanz_1_2G29960 and ATTanz_1_3G30260 and ATTanz_1_3G46540 and ATTanz_1_4G28350 and AtCg00070 and AtCg00080 and AtCg00220 and AtCg00270 and AtCg00300 and AtCg00550 and AtCg00560 and AtCg00570 and AtCg00580 and AtCg00690 and AtCg00700 | -
photosystem II | 2 H2O, water [chloroplast] + 4 H+, proton [chloroplast] + 4 Photon [chloroplast] + 2 Plastoquinone-9 [chloroplast] + 0.00847227 prot_G00024 [chloroplast] + 0.00585607 prot_G00137 [chloroplast] + 0.00852701 prot_G00232 [chloroplast] + 0.0043989 prot_G00284 [chloroplast] + 0.00411388 prot_G00503 [chloroplast] + 0.00354605 prot_G00579 [chloroplast] + 0.0105973 prot_G00800 [chloroplast] + 0.00334461 prot_G00816 [chloroplast] + 0.00721216 prot_G01079 [chloroplast] + 0.0033811 prot_G01568 [chloroplast] + 0.0170967 prot_G01601 [chloroplast] + 0.0266649 prot_G01619 [chloroplast] + 0.0118793 prot_G01706 [chloroplast] + 0.0144323 prot_P56761 [chloroplast] + 0.00342562 prot_P56779 [chloroplast] + 0.00150243 prot_P56781 [chloroplast] + 0.0025454 prot_P56782 [chloroplast] + 0.00239724 prot_P56790 [chloroplast] + 0.00163125 prot_P60129 [chloroplast] + 0.00139477 prot_P61839 [chloroplast] + 0.00161446 prot_P62095 [chloroplast] + 0.00152104 prot_P62100 [chloroplast] + 0.00138054 prot_P62109 [chloroplast] + 0.00172321 prot_P62113 [chloroplast] => O2, oxygen [chloroplast] + 4 H+, proton [thylakoidLumen] + 2 Plastoquinol-9 [chloroplast] | several | 1.10.3.9 | ATTanz_1_CG10190 and ATTanz_1_CG10500 and ATTanz_1_CG10940 and ATTanz_1_CG11030 and ATTanz_1_1G15490 and ATTanz_1_1G42390 and ATTanz_1_1G59910 and ATTanz_1_1G70640 and ATTanz_1_2G14190 and ATTanz_1_2G29960 and ATTanz_1_3G30260 and ATTanz_1_3G46540 and ATTanz_1_4G28350 and AtCg00070 and AtCg00080 and AtCg00220 and AtCg00270 and AtCg00300 and AtCg00550 and AtCg00560 and AtCg00570 and AtCg00580 and AtCg00690 and AtCg00700 | -
photosystem II | 2 H2O, water [chloroplast] + 4 H+, proton [chloroplast] + 4 Photon [chloroplast] + 2 Plastoquinone-9 [chloroplast] + 0.00847227 prot_G00024 [chloroplast] + 0.00585607 prot_G00137 [chloroplast] + 0.00852701 prot_G00232 [chloroplast] + 0.0043989 prot_G00284 [chloroplast] + 0.00411388 prot_G00503 [chloroplast] + 0.00354605 prot_G00579 [chloroplast] + 0.0105973 prot_G00800 [chloroplast] + 0.00334461 prot_G00816 [chloroplast] + 0.00721216 prot_G01079 [chloroplast] + 0.0266649 prot_G01619 [chloroplast] + 0.0033811 prot_G01636 [chloroplast] + 0.0170967 prot_G01639 [chloroplast] + 0.0118793 prot_G01706 [chloroplast] + 0.0144323 prot_P56761 [chloroplast] + 0.00342562 prot_P56779 [chloroplast] + 0.00150243 prot_P56781 [chloroplast] + 0.0025454 prot_P56782 [chloroplast] + 0.00239724 prot_P56790 [chloroplast] + 0.00163125 prot_P60129 [chloroplast] + 0.00139477 prot_P61839 [chloroplast] + 0.00161446 prot_P62095 [chloroplast] + 0.00152104 prot_P62100 [chloroplast] + 0.00138054 prot_P62109 [chloroplast] + 0.00172321 prot_P62113 [chloroplast] => O2, oxygen [chloroplast] + 4 H+, proton [thylakoidLumen] + 2 Plastoquinol-9 [chloroplast] | several | 1.10.3.9 | ATTanz_1_CG10190 and ATTanz_1_CG10500 and ATTanz_1_CG10930 and ATTanz_1_CG11040 and ATTanz_1_1G15490 and ATTanz_1_1G42390 and ATTanz_1_1G59910 and ATTanz_1_1G70640 and ATTanz_1_2G14190 and ATTanz_1_2G29960 and ATTanz_1_3G30260 and ATTanz_1_3G46540 and ATTanz_1_4G28350 and AtCg00070 and AtCg00080 and AtCg00220 and AtCg00270 and AtCg00300 and AtCg00550 and AtCg00560 and AtCg00570 and AtCg00580 and AtCg00690 and AtCg00700 | -
photosystem II | 2 H2O, water [chloroplast] + 4 H+, proton [chloroplast] + 4 Photon [chloroplast] + 2 Plastoquinone-9 [chloroplast] + 0.00847227 prot_G00024 [chloroplast] + 0.00585607 prot_G00137 [chloroplast] + 0.00852701 prot_G00232 [chloroplast] + 0.0043989 prot_G00284 [chloroplast] + 0.00411388 prot_G00503 [chloroplast] + 0.00354605 prot_G00579 [chloroplast] + 0.0105973 prot_G00800 [chloroplast] + 0.00334461 prot_G00816 [chloroplast] + 0.00721216 prot_G01079 [chloroplast] + 0.0033811 prot_G01636 [chloroplast] + 0.0170967 prot_G01717 [chloroplast] + 0.0118793 prot_G01726 [chloroplast] + 0.014829 prot_G01779 [chloroplast] + 0.0144323 prot_P56761 [chloroplast] + 0.00342562 prot_P56779 [chloroplast] + 0.00150243 prot_P56781 [chloroplast] + 0.0025454 prot_P56782 [chloroplast] + 0.00239724 prot_P56790 [chloroplast] + 0.00163125 prot_P60129 [chloroplast] + 0.00139477 prot_P61839 [chloroplast] + 0.00161446 prot_P62095 [chloroplast] + 0.00152104 prot_P62100 [chloroplast] + 0.00138054 prot_P62109 [chloroplast] + 0.00172321 prot_P62113 [chloroplast] => O2, oxygen [chloroplast] + 4 H+, proton [thylakoidLumen] + 2 Plastoquinol-9 [chloroplast] | several | 1.10.3.9 | ATTanz_1_CG10040 and ATTanz_1_CG10430 and ATTanz_1_CG11040 and ATTanz_1_CG11150 and ATTanz_1_1G15490 and ATTanz_1_1G42390 and ATTanz_1_1G59910 and ATTanz_1_1G70640 and ATTanz_1_2G14190 and ATTanz_1_2G29960 and ATTanz_1_3G30260 and ATTanz_1_3G46540 and ATTanz_1_4G28350 and AtCg00070 and AtCg00080 and AtCg00220 and AtCg00270 and AtCg00300 and AtCg00550 and AtCg00560 and AtCg00570 and AtCg00580 and AtCg00690 and AtCg00700 | -
photosystem II | 2 H2O, water [chloroplast] + 4 H+, proton [chloroplast] + 4 Photon [chloroplast] + 2 Plastoquinone-9 [chloroplast] + 0.00847227 prot_G00024 [chloroplast] + 0.00585607 prot_G00137 [chloroplast] + 0.00852701 prot_G00232 [chloroplast] + 0.0043989 prot_G00284 [chloroplast] + 0.00411388 prot_G00503 [chloroplast] + 0.00354605 prot_G00579 [chloroplast] + 0.0105973 prot_G00800 [chloroplast] + 0.00334461 prot_G00816 [chloroplast] + 0.00721216 prot_G01079 [chloroplast] + 0.0170967 prot_G01601 [chloroplast] + 0.0118793 prot_G01726 [chloroplast] + 0.0033811 prot_G01740 [chloroplast] + 0.014829 prot_G01779 [chloroplast] + 0.0144323 prot_P56761 [chloroplast] + 0.00342562 prot_P56779 [chloroplast] + 0.00150243 prot_P56781 [chloroplast] + 0.0025454 prot_P56782 [chloroplast] + 0.00239724 prot_P56790 [chloroplast] + 0.00163125 prot_P60129 [chloroplast] + 0.00139477 prot_P61839 [chloroplast] + 0.00161446 prot_P62095 [chloroplast] + 0.00152104 prot_P62100 [chloroplast] + 0.00138054 prot_P62109 [chloroplast] + 0.00172321 prot_P62113 [chloroplast] => O2, oxygen [chloroplast] + 4 H+, proton [thylakoidLumen] + 2 Plastoquinol-9 [chloroplast] | several | 1.10.3.9 | ATTanz_1_CG10040 and ATTanz_1_CG10430 and ATTanz_1_CG11030 and ATTanz_1_CG11160 and ATTanz_1_1G15490 and ATTanz_1_1G42390 and ATTanz_1_1G59910 and ATTanz_1_1G70640 and ATTanz_1_2G14190 and ATTanz_1_2G29960 and ATTanz_1_3G30260 and ATTanz_1_3G46540 and ATTanz_1_4G28350 and AtCg00070 and AtCg00080 and AtCg00220 and AtCg00270 and AtCg00300 and AtCg00550 and AtCg00560 and AtCg00570 and AtCg00580 and AtCg00690 and AtCg00700 | -
photosystem II | 2 H2O, water [chloroplast] + 4 H+, proton [chloroplast] + 4 Photon [chloroplast] + 2 Plastoquinone-9 [chloroplast] + 0.00847227 prot_G00024 [chloroplast] + 0.00585607 prot_G00137 [chloroplast] + 0.00852701 prot_G00232 [chloroplast] + 0.0043989 prot_G00284 [chloroplast] + 0.00411388 prot_G00503 [chloroplast] + 0.00354605 prot_G00579 [chloroplast] + 0.0105973 prot_G00800 [chloroplast] + 0.00334461 prot_G00816 [chloroplast] + 0.00721216 prot_G01079 [chloroplast] + 0.0033811 prot_G01568 [chloroplast] + 0.0170967 prot_G01673 [chloroplast] + 0.0118793 prot_G01726 [chloroplast] + 0.014829 prot_G01779 [chloroplast] + 0.0144323 prot_P56761 [chloroplast] + 0.00342562 prot_P56779 [chloroplast] + 0.00150243 prot_P56781 [chloroplast] + 0.0025454 prot_P56782 [chloroplast] + 0.00239724 prot_P56790 [chloroplast] + 0.00163125 prot_P60129 [chloroplast] + 0.00139477 prot_P61839 [chloroplast] + 0.00161446 prot_P62095 [chloroplast] + 0.00152104 prot_P62100 [chloroplast] + 0.00138054 prot_P62109 [chloroplast] + 0.00172321 prot_P62113 [chloroplast] => O2, oxygen [chloroplast] + 4 H+, proton [thylakoidLumen] + 2 Plastoquinol-9 [chloroplast] | several | 1.10.3.9 | ATTanz_1_CG10040 and ATTanz_1_CG10430 and ATTanz_1_CG10940 and ATTanz_1_CG11250 and ATTanz_1_1G15490 and ATTanz_1_1G42390 and ATTanz_1_1G59910 and ATTanz_1_1G70640 and ATTanz_1_2G14190 and ATTanz_1_2G29960 and ATTanz_1_3G30260 and ATTanz_1_3G46540 and ATTanz_1_4G28350 and AtCg00070 and AtCg00080 and AtCg00220 and AtCg00270 and AtCg00300 and AtCg00550 and AtCg00560 and AtCg00570 and AtCg00580 and AtCg00690 and AtCg00700 | -
photosystem II | 2 H2O, water [chloroplast] + 4 H+, proton [chloroplast] + 4 Photon [chloroplast] + 2 Plastoquinone-9 [chloroplast] + 0.00847227 prot_G00024 [chloroplast] + 0.00585607 prot_G00137 [chloroplast] + 0.00852701 prot_G00232 [chloroplast] + 0.0043989 prot_G00284 [chloroplast] + 0.00411388 prot_G00503 [chloroplast] + 0.00354605 prot_G00579 [chloroplast] + 0.0105973 prot_G00800 [chloroplast] + 0.00334461 prot_G00816 [chloroplast] + 0.00721216 prot_G01079 [chloroplast] + 0.0170967 prot_G01639 [chloroplast] + 0.0033811 prot_G01664 [chloroplast] + 0.0118793 prot_G01726 [chloroplast] + 0.014829 prot_G01779 [chloroplast] + 0.0144323 prot_P56761 [chloroplast] + 0.00342562 prot_P56779 [chloroplast] + 0.00150243 prot_P56781 [chloroplast] + 0.0025454 prot_P56782 [chloroplast] + 0.00239724 prot_P56790 [chloroplast] + 0.00163125 prot_P60129 [chloroplast] + 0.00139477 prot_P61839 [chloroplast] + 0.00161446 prot_P62095 [chloroplast] + 0.00152104 prot_P62100 [chloroplast] + 0.00138054 prot_P62109 [chloroplast] + 0.00172321 prot_P62113 [chloroplast] => O2, oxygen [chloroplast] + 4 H+, proton [thylakoidLumen] + 2 Plastoquinol-9 [chloroplast] | several | 1.10.3.9 | ATTanz_1_CG10040 and ATTanz_1_CG10430 and ATTanz_1_CG10930 and ATTanz_1_CG11260 and ATTanz_1_1G15490 and ATTanz_1_1G42390 and ATTanz_1_1G59910 and ATTanz_1_1G70640 and ATTanz_1_2G14190 and ATTanz_1_2G29960 and ATTanz_1_3G30260 and ATTanz_1_3G46540 and ATTanz_1_4G28350 and AtCg00070 and AtCg00080 and AtCg00220 and AtCg00270 and AtCg00300 and AtCg00550 and AtCg00560 and AtCg00570 and AtCg00580 and AtCg00690 and AtCg00700 | -
photosystem II | 2 H2O, water [chloroplast] + 4 H+, proton [chloroplast] + 4 Photon [chloroplast] + 2 Plastoquinone-9 [chloroplast] + 0.00847227 prot_G00024 [chloroplast] + 0.00585607 prot_G00137 [chloroplast] + 0.00852701 prot_G00232 [chloroplast] + 0.0043989 prot_G00284 [chloroplast] + 0.00411388 prot_G00503 [chloroplast] + 0.00354605 prot_G00579 [chloroplast] + 0.0105973 prot_G00800 [chloroplast] + 0.00334461 prot_G00816 [chloroplast] + 0.00721216 prot_G01079 [chloroplast] + 0.0162694 prot_G01576 [chloroplast] + 0.0033811 prot_G01722 [chloroplast] + 0.0118793 prot_G01726 [chloroplast] + 0.014829 prot_G01779 [chloroplast] + 0.0144323 prot_P56761 [chloroplast] + 0.00342562 prot_P56779 [chloroplast] + 0.00150243 prot_P56781 [chloroplast] + 0.0025454 prot_P56782 [chloroplast] + 0.00239724 prot_P56790 [chloroplast] + 0.00163125 prot_P60129 [chloroplast] + 0.00139477 prot_P61839 [chloroplast] + 0.00161446 prot_P62095 [chloroplast] + 0.00152104 prot_P62100 [chloroplast] + 0.00138054 prot_P62109 [chloroplast] + 0.00172321 prot_P62113 [chloroplast] => O2, oxygen [chloroplast] + 4 H+, proton [thylakoidLumen] + 2 Plastoquinol-9 [chloroplast] | several | 1.10.3.9 | ATTanz_1_CG10040 and ATTanz_1_CG10430 and ATTanz_1_CG10730 and ATTanz_1_CG11460 and ATTanz_1_1G15490 and ATTanz_1_1G42390 and ATTanz_1_1G59910 and ATTanz_1_1G70640 and ATTanz_1_2G14190 and ATTanz_1_2G29960 and ATTanz_1_3G30260 and ATTanz_1_3G46540 and ATTanz_1_4G28350 and AtCg00070 and AtCg00080 and AtCg00220 and AtCg00270 and AtCg00300 and AtCg00550 and AtCg00560 and AtCg00570 and AtCg00580 and AtCg00690 and AtCg00700 | -
photosystem II | 2 H2O, water [chloroplast] + 4 H+, proton [chloroplast] + 4 Photon [chloroplast] + 2 Plastoquinone-9 [chloroplast] + 0.00847227 prot_G00024 [chloroplast] + 0.00585607 prot_G00137 [chloroplast] + 0.00852701 prot_G00232 [chloroplast] + 0.0043989 prot_G00284 [chloroplast] + 0.00411388 prot_G00503 [chloroplast] + 0.00354605 prot_G00579 [chloroplast] + 0.0105973 prot_G00800 [chloroplast] + 0.00334461 prot_G00816 [chloroplast] + 0.00721216 prot_G01079 [chloroplast] + 0.0033811 prot_G01568 [chloroplast] + 0.0170967 prot_G01639 [chloroplast] + 0.0266649 prot_G01696 [chloroplast] + 0.0118793 prot_G01706 [chloroplast] + 0.0144323 prot_P56761 [chloroplast] + 0.00342562 prot_P56779 [chloroplast] + 0.00150243 prot_P56781 [chloroplast] + 0.0025454 prot_P56782 [chloroplast] + 0.00239724 prot_P56790 [chloroplast] + 0.00163125 prot_P60129 [chloroplast] + 0.00139477 prot_P61839 [chloroplast] + 0.00161446 prot_P62095 [chloroplast] + 0.00152104 prot_P62100 [chloroplast] + 0.00138054 prot_P62109 [chloroplast] + 0.00172321 prot_P62113 [chloroplast] => O2, oxygen [chloroplast] + 4 H+, proton [thylakoidLumen] + 2 Plastoquinol-9 [chloroplast] | several | 1.10.3.9 | ATTanz_1_CG10190 and ATTanz_1_CG10590 and ATTanz_1_CG10930 and ATTanz_1_CG10940 and ATTanz_1_1G15490 and ATTanz_1_1G42390 and ATTanz_1_1G59910 and ATTanz_1_1G70640 and ATTanz_1_2G14190 and ATTanz_1_2G29960 and ATTanz_1_3G30260 and ATTanz_1_3G46540 and ATTanz_1_4G28350 and AtCg00070 and AtCg00080 and AtCg00220 and AtCg00270 and AtCg00300 and AtCg00550 and AtCg00560 and AtCg00570 and AtCg00580 and AtCg00690 and AtCg00700 | -
photosystem II | 2 H2O, water [chloroplast] + 4 H+, proton [chloroplast] + 4 Photon [chloroplast] + 2 Plastoquinone-9 [chloroplast] + 0.00847227 prot_G00024 [chloroplast] + 0.00585607 prot_G00137 [chloroplast] + 0.00852701 prot_G00232 [chloroplast] + 0.0043989 prot_G00284 [chloroplast] + 0.00411388 prot_G00503 [chloroplast] + 0.00354605 prot_G00579 [chloroplast] + 0.00334461 prot_G00816 [chloroplast] + 0.00721216 prot_G01079 [chloroplast] + 0.0106338 prot_G01365 [chloroplast] + 0.0118793 prot_G01575 [chloroplast] + 0.0266649 prot_G01698 [chloroplast] + 0.0033811 prot_G01722 [chloroplast] + 0.0167511 prot_G01767 [chloroplast] + 0.0144323 prot_P56761 [chloroplast] + 0.00342562 prot_P56779 [chloroplast] + 0.00150243 prot_P56781 [chloroplast] + 0.0025454 prot_P56782 [chloroplast] + 0.00239724 prot_P56790 [chloroplast] + 0.00163125 prot_P60129 [chloroplast] + 0.00139477 prot_P61839 [chloroplast] + 0.00161446 prot_P62095 [chloroplast] + 0.00152104 prot_P62100 [chloroplast] + 0.00138054 prot_P62109 [chloroplast] + 0.00172321 prot_P62113 [chloroplast] => O2, oxygen [chloroplast] + 4 H+, proton [thylakoidLumen] + 2 Plastoquinol-9 [chloroplast] | several | 1.10.3.9 | ATTanz_1_CG10110 and ATTanz_1_CG10540 and ATTanz_1_CG11350 and ATTanz_1_CG11460 and ATTanz_1_1G15490 and ATTanz_1_1G42390 and ATTanz_1_1G59910 and ATTanz_1_1G70640 and ATTanz_1_2G14190 and ATTanz_1_2G29960 and ATTanz_1_3G30260 and ATTanz_1_4G28350 and ATTanz_1_5G66040 and AtCg00070 and AtCg00080 and AtCg00220 and AtCg00270 and AtCg00300 and AtCg00550 and AtCg00560 and AtCg00570 and AtCg00580 and AtCg00690 and AtCg00700 | -
photosystem II | 2 H2O, water [chloroplast] + 4 H+, proton [chloroplast] + 4 Photon [chloroplast] + 2 Plastoquinone-9 [chloroplast] + 0.00847227 prot_G00024 [chloroplast] + 0.00585607 prot_G00137 [chloroplast] + 0.00852701 prot_G00232 [chloroplast] + 0.0043989 prot_G00284 [chloroplast] + 0.00411388 prot_G00503 [chloroplast] + 0.00354605 prot_G00579 [chloroplast] + 0.0105973 prot_G00800 [chloroplast] + 0.00334461 prot_G00816 [chloroplast] + 0.00721216 prot_G01079 [chloroplast] + 0.0170967 prot_G01601 [chloroplast] + 0.0033811 prot_G01636 [chloroplast] + 0.0266649 prot_G01698 [chloroplast] + 0.0118793 prot_G01726 [chloroplast] + 0.0144323 prot_P56761 [chloroplast] + 0.00342562 prot_P56779 [chloroplast] + 0.00150243 prot_P56781 [chloroplast] + 0.0025454 prot_P56782 [chloroplast] + 0.00239724 prot_P56790 [chloroplast] + 0.00163125 prot_P60129 [chloroplast] + 0.00139477 prot_P61839 [chloroplast] + 0.00161446 prot_P62095 [chloroplast] + 0.00152104 prot_P62100 [chloroplast] + 0.00138054 prot_P62109 [chloroplast] + 0.00172321 prot_P62113 [chloroplast] => O2, oxygen [chloroplast] + 4 H+, proton [thylakoidLumen] + 2 Plastoquinol-9 [chloroplast] | several | 1.10.3.9 | ATTanz_1_CG10040 and ATTanz_1_CG10540 and ATTanz_1_CG11030 and ATTanz_1_CG11040 and ATTanz_1_1G15490 and ATTanz_1_1G42390 and ATTanz_1_1G59910 and ATTanz_1_1G70640 and ATTanz_1_2G14190 and ATTanz_1_2G29960 and ATTanz_1_3G30260 and ATTanz_1_3G46540 and ATTanz_1_4G28350 and AtCg00070 and AtCg00080 and AtCg00220 and AtCg00270 and AtCg00300 and AtCg00550 and AtCg00560 and AtCg00570 and AtCg00580 and AtCg00690 and AtCg00700 | -

Subsystem: Lightreactions